Cofactor and Prosthetic Group Biosynthesis in an organism or community that the file does not name
Subsystem of L_ruminis (behzadk/ParaGEM), a genome-scale metabolic model of an organism or community that the file does not name. It holds 62 reactions and 36 genes.
The model file names no subsystems; reactions are grouped by the subsystem or pathway that their identifiers have in BiGG, VMH, KEGG or MetaCyc, so a group may be only a fragment of its pathway.

1. 4-aminobenzoate synthase (ADCL), EC 4.1.3.38
   4-amino-4-deoxychorismate -> 4-Aminobenzoate + H+ + Pyruvate  (cytosol)
   Genes: KRM83664_1

2. 1-deoxy-D-xylulose 5-phosphate synthase (DXPS), EC 2.2.1.7
   Glyceraldehyde 3-phosphate + H+ + Pyruvate -> CO2 + 1-deoxy-D-xylulose 5-phosphate  (cytosol)

3. 1-deoxy-D-xylulose reductoisomerase (DXPRIi), EC 1.1.1.267
   1-deoxy-D-xylulose 5-phosphate + H+ + Nicotinamide adenine dinucleotide phosphate - reduced -> 2-C-methyl-D-erythritol 4-phosphate + Nicotinamide adenine dinucleotide phosphate  (cytosol)

4. 2-C-methyl-D-erythritol 4-phosphate cytidylyltransferase (MEPCT), EC 2.7.7.60
   2-C-methyl-D-erythritol 4-phosphate + CTP + H+ -> 4-(cytidine 5'-diphospho)-2-C-methyl-D-erythritol + Diphosphate  (cytosol)
   Genes: KRM82723_1

5. 4-(cytidine 5'-diphospho)-2-C-methyl-D-erythritol kinase (CDPMEK), EC 2.7.1.148
   4-(cytidine 5'-diphospho)-2-C-methyl-D-erythritol + ATP -> 2-phospho-4-(cytidine 5'-diphospho)-2-C-methyl-D-erythritol + ADP + H+  (cytosol)
   Genes: KRM82216_1

6. 2-C-methyl-D-erythritol 2,4-cyclodiphosphate synthase (MECDPS), EC 4.6.1.12
   2-phospho-4-(cytidine 5'-diphospho)-2-C-methyl-D-erythritol -> 2-C-methyl-D-erythritol 2,4-cyclodiphosphate + CMP  (cytosol)

7. Thiazole phosphate synthesis (THZPSN3)
   ATP + Dehydroglycine + 1-deoxy-D-xylulose 5-phosphate + H+ + IscS with bound sulfur + Nicotinamide adenine dinucleotide phosphate - reduced -> 4-Methyl-5-(2-phosphoethyl)-thiazole + AMP + CO2 + 2 H2O + IscS sulfur acceptor protein + Nicotinamide adenine dinucleotide phosphate + Diphosphate  (cytosol)

8. Thiamine-phosphate diphosphorylase (TMPPP), EC 2.5.1.3
   2-Methyl-4-amino-5-hydroxymethylpyrimidine diphosphate + 4-Methyl-5-(2-phosphoethyl)-thiazole + H+ -> Diphosphate + Thiamin monophosphate  (cytosol)

9. Thiamine-phosphate kinase (TMPK), EC 2.7.4.16
   ATP + Thiamin monophosphate -> ADP + Thiamine diphosphate  (cytosol)

10. ISC Cysteine desulfuration (ICYSDS)
   L-Cysteine + IscS sulfur acceptor protein -> L-Alanine + IscS with bound sulfur  (cytosol)
   Genes: KRM83541_1

11. L-aspartate oxidase (ASPO6), EC 1.4.3.16
   L-Aspartate + O2 -> H+ + Hydrogen peroxide + Iminoaspartate  (cytosol)
   Genes: KRM82676_1

12. Quinolinate synthase (QULNS), EC 2.5.1.72
   Dihydroxyacetone phosphate + Iminoaspartate -> 2 H2O + Phosphate + Quinolinate  (cytosol)
   Genes: KRM82677_1

13. Nicotinate-nucleotide diphosphorylase (carboxylating) (NNDPR), EC 2.4.2.19
   2 H+ + 5-Phospho-alpha-D-ribose 1-diphosphate + Quinolinate -> CO2 + Nicotinate D-ribonucleotide + Diphosphate  (cytosol)
   Genes: KRM82675_1 or KRM83449_1

14. Dihydrofolate synthase (DHFS), EC 6.3.2.17
   ATP + Dihydropteroate + L-Glutamate -> ADP + 7,8-Dihydrofolate + H+ + Phosphate  (cytosol)
   Genes: KRM83577_1

15. Dihydrofolate reductase (DHFR), EC 1.5.1.3
   7,8-Dihydrofolate + H+ + Nicotinamide adenine dinucleotide phosphate - reduced <-> Nicotinamide adenine dinucleotide phosphate + 5,6,7,8-Tetrahydrofolate  (cytosol)
   Genes: KRM81659_1

16. 1-hydroxy-2-methyl-2-(E)-butenyl 4-diphosphate reductase (dmpp) (DMPPS), EC 1.17.1.2
   H+ + 1-hydroxy-2-methyl-2-(E)-butenyl 4-diphosphate + Nicotinamide adenine dinucleotide - reduced -> Dimethylallyl diphosphate + H2O + Nicotinamide adenine dinucleotide  (cytosol)
   Genes: KRM83672_1

17. Dimethylallyltranstransferase (DMATT), EC 2.5.1.1
   Dimethylallyl diphosphate + Isopentenyl diphosphate -> Geranyl diphosphate + Diphosphate  (cytosol)
   Genes: KRM81855_1

18. Geranyltranstransferase (GRTT), EC 2.5.1.10
   Geranyl diphosphate + Isopentenyl diphosphate -> Farnesyl diphosphate + Diphosphate  (cytosol)
   Genes: KRM81855_1

19. Octaprenyl pyrophosphate synthase (OCTDPS), EC 2.5.1.90
   Farnesyl diphosphate + 5 Isopentenyl diphosphate -> All-trans-Octaprenyl diphosphate + 5 Diphosphate  (cytosol)

20. 1,4-dihydroxy-2-naphthoate octaprenyltransferase (DHNAOT)
   1,4-Dihydroxy-2-naphthoate + All-trans-Octaprenyl diphosphate -> 2-Demethylmenaquinone 8 + CO2 + H+ + Diphosphate  (cytosol)

21. Isopentenyl-diphosphate D-isomerase (IPDDI), EC 5.3.3.2
   Isopentenyl diphosphate <-> Dimethylallyl diphosphate  (cytosol)
   Genes: KRM83507_1

22. Glutathione oxidoreductase (GTHOr), EC 1.8.1.7
   Oxidized glutathione + H+ + Nicotinamide adenine dinucleotide phosphate - reduced <-> 2 Reduced glutathione + Nicotinamide adenine dinucleotide phosphate  (cytosol)

23. GTP cyclohydrolase I (GTPCI), EC 3.5.4.16
   GTP + H2O -> 2-Amino-4-hydroxy-6-(erythro-1,2,3-trihydroxypropyl)dihydropteridine triphosphate + Formate + H+  (cytosol)

24. Dihydroneopterin triphosphate pyrophosphatase (DNTPPA), EC 3.6.1.67
   2-Amino-4-hydroxy-6-(erythro-1,2,3-trihydroxypropyl)dihydropteridine triphosphate + H2O -> Dihydroneopterin monophosphate + H+ + Diphosphate  (cytosol)
   Genes: KRM82292_1 or KRM83675_1

25. Dihydroneopterin monophosphate dephosphorylase (DNMPPA), EC 3.6.1.-
   Dihydroneopterin monophosphate + H2O -> Dihydroneopterin + Phosphate  (cytosol)
   Genes: KRM82292_1 or KRM83465_1 or KRM83675_1

26. GTP diphosphokinase (GTPDPK), EC 2.7.6.5
   ATP + GTP -> AMP + Guanosine 3'-diphosphate 5'-triphosphate + H+  (cytosol)
   Genes: KRM82501_1 or KRM83654_1

27. Guanosine-5'-triphosphate,3'-diphosphate diphosphatase (GTPDPDP), EC 3.6.1.40
   Guanosine 3'-diphosphate 5'-triphosphate + H2O -> H+ + Phosphate + Guanosine 3',5'-bis(diphosphate)  (cytosol)
   Genes: KRM83595_1

28. Guanosine-3',5'-bis(diphosphate) 3'-diphosphatase (PPGPPDP), EC 3.1.7.2
   H2O + Guanosine 3',5'-bis(diphosphate) -> GDP + Diphosphate  (cytosol)

29. Hydroxymethylpyrimidine kinase (ATP) (HMPK1), EC 2.7.1.49
   4-Amino-5-hydroxymethyl-2-methylpyrimidine + ATP -> 4-Amino-2-methyl-5-phosphomethylpyrimidine + ADP + H+  (cytosol)
   Genes: KRM83314_1

30. Phosphomethylpyrimidine kinase (PMPK), EC 2.7.4.7
   4-Amino-2-methyl-5-phosphomethylpyrimidine + ATP -> 2-Methyl-4-amino-5-hydroxymethylpyrimidine diphosphate + ADP  (cytosol)
   Genes: KRM83314_1

31. 2-Methyl-4-amino-5-hydroxymethylpyrimidine diphosphatase (2MAHMP)
   2-Methyl-4-amino-5-hydroxymethylpyrimidine diphosphate + H2O -> 4-Amino-2-methyl-5-phosphomethylpyrimidine + H+ + Phosphate  (cytosol)
   Genes: KRM83847_1

32. 1-hydroxy-2-methyl-2-(E)-butenyl 4-diphosphate reductase (ipdp) (IPDPS), EC 1.17.1.2
   H+ + 1-hydroxy-2-methyl-2-(E)-butenyl 4-diphosphate + Nicotinamide adenine dinucleotide - reduced -> H2O + Isopentenyl diphosphate + Nicotinamide adenine dinucleotide  (cytosol)
   Genes: KRM83672_1

33. 3-methyl-2-oxobutanoate hydroxymethyltransferase (MOHMT), EC 2.1.2.11
   3-Methyl-2-oxobutanoate + H2O + 5,10-Methylenetetrahydrofolate -> 2-Dehydropantoate + 5,6,7,8-Tetrahydrofolate  (cytosol)

34. 2-dehydropantoate 2-reductase (DPR), EC 1.1.1.169
   2-Dehydropantoate + H+ + Nicotinamide adenine dinucleotide phosphate - reduced -> Nicotinamide adenine dinucleotide phosphate + (R)-Pantoate  (cytosol)

35. Pantothenate synthase (PANTS), EC 6.3.2.1
   Beta-Alanine + ATP + (R)-Pantoate -> AMP + H+ + (R)-Pantothenate + Diphosphate  (cytosol)

36. Pantothenate kinase (PNTK), EC 2.7.1.33
   ATP + (R)-Pantothenate -> D-4'-Phosphopantothenate + ADP + H+  (cytosol)
   Genes: KRM81975_1

37. Phosphopantothenate-cysteine ligase (PPNCL2), EC 6.3.2.5
   D-4'-Phosphopantothenate + CTP + L-Cysteine -> N-((R)-4-Phosphopantothenoyl)-L-cysteine + CMP + H+ + Diphosphate  (cytosol)
   Genes: KRM83709_1

38. Phosphopantothenoylcysteine decarboxylase (PPCDC), EC 4.1.1.36
   N-((R)-4-Phosphopantothenoyl)-L-cysteine + H+ -> CO2 + Pantetheine 4'-phosphate  (cytosol)
   Genes: KRM83709_1

39. Pantetheine-phosphate adenylyltransferase (PTPATi), EC 2.7.7.3
   ATP + H+ + Pantetheine 4'-phosphate -> Dephospho-CoA + Diphosphate  (cytosol)
   Genes: KRM82184_1

40. Dephospho-CoA kinase (DPCOAK), EC 2.7.1.24
   ATP + Dephospho-CoA -> ADP + Coenzyme A + H+  (cytosol)
   Genes: KRM83827_1

41. NAD diphosphatase (NADDP), EC 3.6.1.9
   H2O + Nicotinamide adenine dinucleotide -> AMP + 2 H+ + NMN  (cytosol)
   Genes: KRM81817_1

42. Nicotinamide-nucleotide adenylyltransferase (NMNAT), EC 2.7.7.18
   ATP + H+ + NMN -> Nicotinamide adenine dinucleotide + Diphosphate  (cytosol)
   Genes: KRM83816_1

43. NAD kinase (NADK), EC 2.7.1.23
   ATP + Nicotinamide adenine dinucleotide -> ADP + H+ + Nicotinamide adenine dinucleotide phosphate  (cytosol)
   Genes: KRM82502_1

44. NAD nucleosidase (NADN), EC 3.5.1.-
   H2O + Nicotinamide adenine dinucleotide -> ADPribose + H+ + Nicotinamide  (cytosol)

45. Nicotinamidase (NNAM), EC 3.5.1.19
   H2O + Nicotinamide -> Nicotinate + Ammonium  (cytosol)
   Genes: KRM82997_1

46. NAD synthase (nh3) (NADS1), EC 6.3.1.5
   ATP + Deamino-NAD+ + Ammonium -> AMP + H+ + Nicotinamide adenine dinucleotide + Diphosphate  (cytosol)
   Genes: KRM82268_1

47. Naphthoate synthase (NPHS), EC 4.1.3.36
   O-Succinylbenzoyl-CoA -> Coenzyme A + 1,4-Dihydroxy-2-naphthoate  (cytosol)

48. Riboflavin kinase (RBFK), EC 2.7.1.26
   ATP + Riboflavin -> ADP + FMN + H+  (cytosol)
   Genes: KRM83754_1

49. FMN adenylyltransferase (FMNAT), EC 2.7.7.2
   ATP + FMN + H+ -> Flavin adenine dinucleotide oxidized + Diphosphate  (cytosol)
   Genes: KRM83754_1

50. FMN reductase (FMNRx), EC 1.5.1.42
   FMN + H+ + Nicotinamide adenine dinucleotide - reduced -> Reduced FMN + Nicotinamide adenine dinucleotide  (cytosol)
   Genes: KRM81941_1

51. FMN reductase (FMNRx2), EC 1.5.1.39
   FMN + H+ + Nicotinamide adenine dinucleotide phosphate - reduced -> Reduced FMN + Nicotinamide adenine dinucleotide phosphate  (cytosol)
   Genes: KRM81941_1

52. Thiamine kinase (TMK), EC 2.7.1.89
   ATP + Thiamin -> ADP + H+ + Thiamin monophosphate  (cytosol)

53. Tyrosine lyase (TYRL), EC 4.1.99.19
   S-Adenosyl-L-methionine + Nicotinamide adenine dinucleotide phosphate - reduced + L-Tyrosine -> P-Cresol + 5'-Deoxyadenosine + Dehydroglycine + H+ + L-Methionine + Nicotinamide adenine dinucleotide phosphate  (cytosol)

54. 5'-deoxyadenosine nuclosidase (5DOAN)
   5'-Deoxyadenosine + H2O -> 5'-deoxyribose + Adenine  (cytosol)
   Genes: KRM83542_1

55. L-aspartate oxidase (ASPO5), EC 1.5.99
   L-Aspartate + Fumarate -> H+ + Iminoaspartate + Succinate  (cytosol)

56. Chorismate pyruvate lyase (CHRPL), EC 4.1.3.40
   Chorismate -> 4-Hydroxybenzoate + Pyruvate  (cytosol)

57. 4-Hydroxy-L-threonine kinase (4HTHRK), EC 2.7.1
   4-Hydroxy-L-threonine + ATP -> ADP + H+ + O-Phospho-4-hydroxy-L-threonine  (cytosol)

58. 4-Hydroxy-L-threonine synthase (4HTHRS), EC 4.2.3.1
   H2O + O-Phospho-4-hydroxy-L-threonine -> 4-Hydroxy-L-threonine + Phosphate  (cytosol)
   Genes: KRM82706_1

59. Hypothetical enyme (HYPOE), EC 3.1.3.74
   H2O + Pyridoxamine 5'-phosphate -> Phosphate + Pyridoxamine  (cytosol)
   Genes: KRM81627_1

60. Pyridoxamine kinase (PYDAMK), EC 2.7.1.35
   ATP + Pyridoxamine -> ADP + H+ + Pyridoxamine 5'-phosphate  (cytosol)

61. Pyridoxine 5-phosphate phosphatase (PDXPP), EC 3.1.3.74
   H2O + Pyridoxine 5'-phosphate -> Phosphate + Pyridoxine  (cytosol)
   Genes: KRM81627_1 or KRM82010_1

62. Pyridoxine kinase (PYDXNK), EC 2.7.1.35
   ATP + Pyridoxine -> ADP + H+ + Pyridoxine 5'-phosphate  (cytosol)

Genes: KRM83847_1, KRM82706_1, KRM83542_1, KRM83664_1, KRM82676_1, KRM82216_1, KRM81659_1, KRM83577_1, KRM81855_1, KRM83672_1, KRM82292_1, KRM83465_1, KRM83675_1, KRM83827_1, KRM83754_1, KRM81941_1, KRM83595_1, KRM82501_1, KRM83654_1, KRM83314_1, KRM81627_1, KRM83541_1, KRM83507_1, KRM82723_1, KRM81817_1, KRM82502_1, KRM82268_1, KRM83816_1, KRM82997_1, KRM82675_1, KRM83449_1, KRM82010_1, KRM81975_1, KRM83709_1, KRM82184_1, KRM82677_1